Cardiolipin Biosynthesis CL(i-14:0/16:0/24:0/i-24:0) (PW237507)

Organism: Homo sapiens
Category: Metabolic

Summary
Cardiolipin (CL) is an important component of the inner mitochondrial membrane where it constitutes about 20% of the total lipid composition. It is essential for the optimal function of numerous enzymes that are involved in mitochondrial energy metabolism (Wikipedia). Cardiolipin biosynthesis occurs mainly in the mitochondria, but there also exists an alternative synthesis route for CDP-diacylglycerol that takes place in the endoplasmic reticulum. This second route may supplement this pathway. All membrane-localized enzymes are coloured dark green in the image. First, dihydroxyacetone phosphate (or glycerone phosphate) from glycolysis is used by the cytosolic enzyme glycerol-3-phosphate dehydrogenase [NAD(+)] to synthesize sn-glycerol 3-phosphate. Second, the mitochondrial outer membrane enzyme glycerol-3-phosphate acyltransferase esterifies an acyl-group to the sn-1 position of sn-glycerol 3-phosphate to form 1-acyl-sn-glycerol 3-phosphate (lysophosphatidic acid or LPA). Third, the enzyme 1-acyl-sn-glycerol-3-phosphate acyltransferase converts LPA into phosphatidic acid (PA or 1,2-diacyl-sn-glycerol 3-phosphate) by esterifying an acyl-group to the sn-2 position of the glycerol backbone. PA is then transferred to the inner mitochondrial membrane to continue cardiolipin synthesis. Fourth, magnesium-dependent phosphatidate cytidylyltransferase catalyzes the conversion of PA into CDP-diacylglycerol. Fifth, CDP-diacylglycerol--glycerol-3-phosphate 3-phosphatidyltransferase synthesizes phosphatidylglycerophosphate (PGP). Sixth, phosphatidylglycerophosphatase and protein-tyrosine phosphatase dephosphorylates PGP to form phosphatidylglycerol (PG). Last, cardiolipin synthase catalyzes the synthesis of cardiolipin by transferring a phosphatidyl group from a second CDP-diacylglycerol to PG. It requires a divalent metal cation cofactor.

Reactions among these elements
1. Dihydroxyacetone phosphate + NADH => Glycerol 3-phosphate + NAD; catalyst: Glycerol-3-phosphate dehydrogenase [NAD(+)], cytoplasmic (GPD1)
2. Isotetradecanoyl-CoA + Glycerol 3-phosphate => Coenzyme A + LysoPA(i-14:0/0:0); catalyst: Glycerol-3-phosphate acyltransferase (GPAM)

Proteins
Glycerol-3-phosphate dehydrogenase [NAD(+)], cytoplasmic (GPD1, P21695); 1-Acyl-sn-glycerol-3-phosphate acyltransferase epsilon (AGPAT5, Q9NUQ2); Phosphatidate cytidylyltransferase 2 (CDS2, O95674); CDP-diacylglycerol--glycerol-3-phosphate 3-phosphatidyltransferase, mitochondrial (PGS1, Q32NB8); Phosphatidylglycerophosphatase and protein-tyrosine phosphatase 1 (PTPMT1, Q8WUK0); Cardiolipin synthase (CRLS1, Q9UJA2); Glycerol-3-phosphate acyltransferase

Genes in the diagram
GPAM

Metabolites
Coenzyme A; Cytidine monophosphate; Cytidine triphosphate; Dihydroxyacetone phosphate; Glycerol 3-phosphate; Hydrogen Ion; Isotetradecanoyl-CoA; LysoPA(i-14:0/0:0); NAD; NADH; PG(16:0/16:0); Phosphate; Pyrophosphate; Water

References
PMID 16678169, PMID 21173190, PMID 22409430, PMID 16460752